A KEGG organism pathway
Organism: Candidatus Phaeomarinibacter ectocarpi (Prokaryotes > Bacteria > Alphaproteobacteria > Phaeomarinibacter)
Derived from the reference map by orthology, which does not show that the pathway is active here.
Only part of this genome's gene assignments is listed here. (part 5 of 7)

Reaction sequence 74 (genes listed for only part of it):
Step 2: L-Glutamyl 5-phosphate <=> L-Glutamate 5-semialdehyde. L-Glutamate 5-semialdehyde + Orthophosphate + NADP+ <=> L-Glutamyl 5-phosphate + NADPH + H+ (R03313, EC 1.2.1.41). Catalysed by glutamate-5-semialdehyde dehydrogenase: BN1012_Phect1231.
Step 3: L-Glutamate 5-semialdehyde <=> (S)-1-Pyrroline-5-carboxylate. L-Glutamate 5-semialdehyde <=> (S)-1-Pyrroline-5-carboxylate + H2O (R03314). Non-enzymatic.
Step 4: (S)-1-Pyrroline-5-carboxylate <=> L-Proline. Reaction R01251.

Reaction sequence 75 (genes listed for only part of it):
Step 1: alpha-D-Glucose <=> alpha-D-Glucose 6-phosphate. Reaction R01786 or R02189.
Step 2: alpha-D-Glucose 6-phosphate <=> D-Glucose 1-phosphate. D-Glucose 1-phosphate <=> alpha-D-Glucose 6-phosphate (R00959, EC 5.4.2.2). Catalysed by phosphomannomutase / phosphoglucomutase: BN1012_Phect2517.
Step 3: D-Glucose 1-phosphate <=> UDP-glucose. UTP + D-Glucose 1-phosphate <=> Diphosphate + UDP-glucose (R00289, EC 2.7.7.9). Catalysed by UTP--glucose-1-phosphate uridylyltransferase: BN1012_Phect833.

Reaction sequence 76 (genes listed for only part of it):
Step 1: Sedoheptulose 7-phosphate <=> D-glycero-alpha-D-manno-Heptose 7-phosphate (R09769, EC 5.3.1.28). Catalysed by D-sedoheptulose 7-phosphate isomerase: BN1012_Phect1091, BN1012_Phect1135.
Step 2: D-glycero-alpha-D-manno-Heptose 7-phosphate <=> D-glycero-alpha-D-manno-Heptose 1,7-bisphosphate. Reaction R09770.
Step 3: D-glycero-alpha-D-manno-Heptose 1,7-bisphosphate <=> D-glycero-alpha-D-manno-Heptose 1-phosphate. D-glycero-alpha-D-manno-Heptose 1,7-bisphosphate + H2O <=> D-glycero-alpha-D-manno-Heptose 1-phosphate + Orthophosphate (R09771, EC 3.1.3.83). Catalysed by D-glycero-D-manno-heptose 1,7-bisphosphate phosphatase: BN1012_Phect1092, BN1012_Phect1149.
Step 4: D-glycero-alpha-D-manno-Heptose 1-phosphate <=> GDP-D-glycero-alpha-D-manno-heptose. Reaction R09772.

Reaction sequence 77 (genes listed for only part of it):
Step 1: D-Glucose 1-phosphate <=> CDP-glucose. CTP + D-Glucose 1-phosphate <=> Diphosphate + CDP-glucose (R00956, EC 2.7.7.33). Catalysed by glucose-1-phosphate cytidylyltransferase: BN1012_Phect1116.
Step 2: CDP-glucose <=> CDP-4-dehydro-6-deoxy-D-glucose. CDP-glucose <=> CDP-4-dehydro-6-deoxy-D-glucose + H2O (R02426, EC 4.2.1.45). Catalysed by CDP-glucose 4,6-dehydratase: BN1012_Phect1117.
Step 3: CDP-4-dehydro-6-deoxy-D-glucose <=> CDP-4-dehydro-3,6-dideoxy-D-glucose. Reaction R03391 or R03392.
Step 4: CDP-4-dehydro-3,6-dideoxy-D-glucose <=> CDP-abequose. Reaction R08711.

Reaction sequence 78 (genes listed for only part of it):
Step 1: UDP-N-acetyl-alpha-D-glucosamine <=> UDP-N-acetyl-2-amino-2-deoxy-D-glucuronate. UDP-N-acetyl-alpha-D-glucosamine + 2 NAD+ + H2O <=> UDP-N-acetyl-2-amino-2-deoxy-D-glucuronate + 2 NADH + 2 H+ (R00421, EC 1.1.1.136). Catalysed by UDP-N-acetyl-D-glucosamine/UDP-N-acetyl-D-galactosamine dehydrogenase: BN1012_Phect1082.
Step 2: UDP-N-acetyl-2-amino-2-deoxy-D-glucuronate <=> UDP-N-acetyl-D-galactosaminuronic acid. Reaction R08706.
Step 3: From the substrate of step 1: UDP-N-acetyl-alpha-D-glucosamine <=> UDP-N-acetyl-D-galactosamine. Reaction R00418.
Step 4: UDP-N-acetyl-D-galactosamine <=> UDP-N-acetyl-D-galactosaminuronic acid. UDP-N-acetyl-D-galactosamine + 2 NAD+ + H2O <=> UDP-N-acetyl-D-galactosaminuronic acid + 2 NADH + 2 H+ (R06894, EC 1.1.1.-). Catalysed by UDP-N-acetyl-D-glucosamine/UDP-N-acetyl-D-galactosamine dehydrogenase: BN1012_Phect1082.

Reaction sequence 79 (genes listed for only part of it):
Step 1: Lycopene <=> delta-Carotene. Reaction R06963.
Step 2: delta-Carotene <=> alpha-Carotene (R06962, EC 5.5.1.19). Catalysed by lycopene beta-cyclase: BN1012_Phect1193.
Step 3: alpha-Carotene <=> Zeinoxanthin. alpha-Carotene + 2 Reduced ferredoxin + H+ + Oxygen <=> Zeinoxanthin + 2 Oxidized ferredoxin + H2O (R07530, EC 1.14.15.24). Catalysed by beta-carotene 3-hydroxylase: BN1012_Phect1196.
Step 4: Zeinoxanthin <=> Lutein. Reaction R07531.

Reaction sequence 80 (genes listed for only part of it):
Step 1: S,S-Dimethyl-beta-propiothetin <=> 3-(Methylthio)propanoate. Reaction R10333.
Step 2: 3-(Methylthio)propanoate <=> 3-(Methylthio)propanoyl-CoA. ATP + 3-(Methylthio)propanoate + CoA <=> AMP + Diphosphate + 3-(Methylthio)propanoyl-CoA (R10820, EC 6.2.1.44). Catalysed by 3-(methylthio)propionyl---CoA ligase: BN1012_Phect2333.
Step 3: 3-(Methylthio)propanoyl-CoA <=> 3-(Methylthio)acryloyl-CoA. 3-(Methylthio)propanoyl-CoA + Acceptor <=> 3-(Methylthio)acryloyl-CoA + Reduced acceptor (R11130, EC 1.3.99.41). Catalysed by 3-(methylsulfanyl)propanoyl-CoA dehydrogenase: BN1012_Phect1958, BN1012_Phect2311, BN1012_Phect982.
Step 4: 3-(Methylthio)acryloyl-CoA <=> Methanethiol + Acetaldehyde. Reaction R10936.

Reaction sequence 81 (genes listed for only part of it):
Step 1: UDP-N,N'-diacetylbacillosamine <=> 2,4-Diacetamido-2,4,6-trideoxy-D-mannopyranose. UDP-N,N'-diacetylbacillosamine + H2O <=> UDP + 2,4-Diacetamido-2,4,6-trideoxy-D-mannopyranose (R10187, EC 3.2.1.184). Catalysed by GDP/UDP-N,N'-diacetylbacillosamine 2-epimerase (hydrolysing): BN1012_Phect355.
Step 2: 2,4-Diacetamido-2,4,6-trideoxy-D-mannopyranose <=> N,N'-Diacetyllegionaminate. Reaction R10304.
Step 3: N,N'-Diacetyllegionaminate <=> CMP-N,N'-diacetyllegionaminate. CTP + N,N'-Diacetyllegionaminate <=> CMP-N,N'-diacetyllegionaminate + Diphosphate (R10182, EC 2.7.7.82). Catalysed by CMP-N,N'-diacetyllegionaminic acid synthase: BN1012_Phect351.

Further reactions:
(25R)-3alpha,7alpha,12alpha-Trihydroxy-5beta-cholestan-26-oyl-CoA <=> (25S)-3alpha,7alpha,12alpha-Trihydroxy-5beta-cholestan-26-oyl-CoA (R08734, EC 5.1.99.4). Catalysed by alpha-methylacyl-CoA racemase: BN1012_Phect2921.
(25R)-3alpha,7alpha-Dihydroxy-5beta-cholestanoyl-CoA <=> (25S)-3alpha,7alpha-Dihydroxy-5beta-cholestanoyl-CoA (R08739, EC 5.1.99.4). Catalysed by alpha-methylacyl-CoA racemase: BN1012_Phect2921.
3-Oxopropanoate <=> 3-Hydroxypropanoate. 3-Hydroxypropanoate + NADP+ <=> 3-Oxopropanoate + NADPH + H+ (R09289, EC 1.1.1.-). Catalysed by 3-hydroxypropanoate dehydrogenase: BN1012_Phect1624.
3-Hydroxypropionyl-CoA <=> Propenoyl-CoA. 3-Hydroxypropionyl-CoA <=> Propenoyl-CoA + H2O (R03045, EC 4.2.1.116, 4.2.1.17). Catalysed by enoyl-CoA hydratase: BN1012_Phect1679; 3-hydroxyacyl-CoA dehydrogenase / enoyl-CoA hydratase / 3-hydroxybutyryl-CoA epimerase: BN1012_Phect1961; 3-hydroxypropionyl-coenzyme A dehydratase: BN1012_Phect2343.
Propanoyl-CoA <=> L-erythro-3-Methylmalyl-CoA. Propanoyl-CoA + Glyoxylate <=> L-erythro-3-Methylmalyl-CoA (R00934, EC 4.1.3.24). Catalysed by malyl-CoA/(S)-citramalyl-CoA lyase: BN1012_Phect939.
L-erythro-3-Methylmalyl-CoA <=> 2-Methylfumaryl-CoA. L-erythro-3-Methylmalyl-CoA <=> 2-Methylfumaryl-CoA + H2O (R05076, EC 4.2.1.148). Catalysed by 2-methylfumaryl-CoA hydratase: BN1012_Phect1282.
(3S)-Citramalyl-CoA <=> Acetyl-CoA + Pyruvate (R00237, EC 4.1.3.25). Catalysed by malyl-CoA/(S)-citramalyl-CoA lyase: BN1012_Phect939.
(2S)-Methylsuccinyl-CoA <=> 2-Methylfumaryl-CoA. (2S)-Methylsuccinyl-CoA + Electron-transferring flavoprotein <=> 2-Methylfumaryl-CoA + Reduced electron-transferring flavoprotein (R09293, EC 1.3.8.12). Catalysed by (2S)-methylsuccinyl-CoA dehydrogenase: BN1012_Phect1028.
2-Oxoglutarate <=> L-Glutamate. L-Glutamate + NADP+ + H2O <=> 2-Oxoglutarate + Ammonia + NADPH + H+ (R00248, EC 1.4.1.13, 1.4.1.4). Catalysed by glutamate dehydrogenase (NADP+): BN1012_Phect1174; glutamate synthase (NADPH) large chain: BN1012_Phect816; glutamate synthase (NADPH) small chain: BN1012_Phect817.
5-Oxopentanoate <=> Glutarate. 5-Oxopentanoate + NAD+ + H2O <=> Glutarate + NADH + H+ (R02401, EC 1.2.1.20). Catalysed by succinate-semialdehyde dehydrogenase / glutarate-semialdehyde dehydrogenase: BN1012_Phect2542.
Glutaryl-CoA <=> Crotonoyl-CoA. Glutaryl-CoA + Electron-transferring flavoprotein <=> Crotonoyl-CoA + Reduced electron-transferring flavoprotein + CO2 (R02488, EC 1.3.8.6). Catalysed by glutaryl-CoA dehydrogenase: BN1012_Phect2397.
Hydrogenobyrinate a,c diamide <=> Cob(II)yrinate a,c diamide. Hydrogenobyrinate a,c diamide + Cobalt ion + ATP + H2O <=> Cob(II)yrinate a,c diamide + Orthophosphate + ADP + H+ (R05227, EC 6.6.1.2). Catalysed by cobaltochelatase CobS: BN1012_Phect948; cobaltochelatase CobT: BN1012_Phect949.
Hydroxypyruvate <=> D-Glycerate. D-Glycerate + NAD+ <=> Hydroxypyruvate + NADH + H+ (R01388, EC 1.1.1.26). Catalysed by glyoxylate reductase: BN1012_Phect1668.
alpha-D-Glucose 6-phosphate <=> beta-D-Glucose 6-phosphate (R02739, EC 5.3.1.9). Catalysed by glucose-6-phosphate isomerase: BN1012_Phect2170.
2-Phosphoglycolate <=> Glycolate. 2-Phosphoglycolate + H2O <=> Glycolate + Orthophosphate (R01334, EC 3.1.3.18). Catalysed by phosphoglycolate phosphatase: BN1012_Phect2539, BN1012_Phect3266.
D-Glycerate <=> 3-Phospho-D-glycerate. ATP + D-Glycerate <=> ADP + 3-Phospho-D-glycerate (R01514, EC 2.7.1.31). Catalysed by D-glycerate 3-kinase: BN1012_Phect1172.
Demethylmenaquinol <=> Menaquinol. Demethylmenaquinol + S-Adenosyl-L-methionine <=> Menaquinol + S-Adenosyl-L-homocysteine (R09736, EC 2.1.1.163). Catalysed by demethylmenaquinone methyltransferase / 2-methoxy-6-polyprenyl-1,4-benzoquinol methylase: BN1012_Phect1677.
Cob(II)yrinate a,c diamide <=> Adenosyl cobyrinate a,c diamide. 2 ATP + 2 Cob(II)yrinate a,c diamide + [Reduced NADPH---hemoprotein reductase] <=> 2 Triphosphate + 2 Adenosyl cobyrinate a,c diamide + [Oxidized NADPH---hemoprotein reductase] (R12184, EC 2.5.1.17). Catalysed by cob(I)alamin adenosyltransferase: BN1012_Phect395.
trans-Cinnamate <=> cis-3-(3-Carboxyethenyl)-3,5-cyclohexadiene-1,2-diol. trans-Cinnamate + Oxygen + NADH + H+ <=> cis-3-(3-Carboxyethenyl)-3,5-cyclohexadiene-1,2-diol + NAD+ (R06783, EC 1.14.12.19). Catalysed by 3-phenylpropionate/trans-cinnamate dioxygenase ferredoxin reductase component: BN1012_Phect1850.
trans-3-Hydroxycinnamate <=> trans-2,3-Dihydroxycinnamate. trans-3-Hydroxycinnamate + Oxygen + NADH + H+ <=> trans-2,3-Dihydroxycinnamate + H2O + NAD+ (R06787, EC 1.14.13.127). Catalysed by 3-(3-hydroxy-phenyl)propionate hydroxylase: BN1012_Phect2580.
2-(1,2-Epoxy-1,2-dihydrophenyl)acetyl-CoA <=> 2-Oxepin-2(3H)-ylideneacetyl-CoA (R09837, EC 5.3.3.18). Catalysed by 2-(1,2-epoxy-1,2-dihydrophenyl)acetyl-CoA isomerase: BN1012_Phect2725, BN1012_Phect2726.
3-Oxo-5,6-dehydrosuberyl-CoA <=> 5-Carboxy-2-pentenoyl-CoA. 3-Oxo-5,6-dehydrosuberyl-CoA + CoA <=> 5-Carboxy-2-pentenoyl-CoA + Acetyl-CoA (R09839, EC 2.3.1.223). Catalysed by 2-(1,2-epoxy-1,2-dihydrophenyl)acetyl-CoA isomerase: BN1012_Phect2725, BN1012_Phect2726.
5-Carboxy-2-pentenoyl-CoA <=> (3S)-3-Hydroxyadipyl-CoA. 5-Carboxy-2-pentenoyl-CoA + H2O <=> (3S)-3-Hydroxyadipyl-CoA (R06942, EC 4.2.1.17). Catalysed by enoyl-CoA hydratase: BN1012_Phect1679; 3-hydroxyacyl-CoA dehydrogenase / enoyl-CoA hydratase / 3-hydroxybutyryl-CoA epimerase: BN1012_Phect1961.
(3S)-3-Hydroxyadipyl-CoA <=> 3-Oxoadipyl-CoA. (3S)-3-Hydroxyadipyl-CoA + NAD+ <=> 3-Oxoadipyl-CoA + NADH + H+ (R06941, EC 1.1.1.157, 1.1.1.35). Catalysed by 3-hydroxybutyryl-CoA dehydrogenase: BN1012_Phect1040; 3-hydroxyacyl-CoA dehydrogenase / enoyl-CoA hydratase / 3-hydroxybutyryl-CoA epimerase: BN1012_Phect1961.
Coproporphyrin III <=> Fe-coproporphyrin III. Fe-coproporphyrin III + 2 H+ <=> Coproporphyrin III + Fe2+ (R11329, EC 4.99.1.9). Catalysed by protoporphyrin/coproporphyrin ferrochelatase: BN1012_Phect1561.
Oxaloacetate <=> L-Aspartate. L-Aspartate + 2-Oxoglutarate <=> Oxaloacetate + L-Glutamate (R00355, EC 2.6.1.1). Catalysed by aspartate aminotransferase: BN1012_Phect530.
Glycine <=> 5-Aminolevulinate. Succinyl-CoA + Glycine <=> 5-Aminolevulinate + CoA + CO2 (R00830, EC 2.3.1.37). Catalysed by 5-aminolevulinate synthase: BN1012_Phect3141.
N-Acetyl-L-citrulline <=> L-Citrulline. N-Acetyl-L-citrulline + H2O <=> Acetate + L-Citrulline (R09107, EC 3.5.1.16). Catalysed by acetylornithine deacetylase: BN1012_Phect1908.
Anthraniloyl-CoA <=> 2-Methylquinolin-4-ol. Anthraniloyl-CoA + 2 Malonyl-CoA <=> 2-Methylquinolin-4-ol + 3 CO2 + 3 CoA (R12049, EC 2.3.1.-). Catalysed by acyl carrier protein: BN1012_Phect2660.
Indoleglycerol phosphate <=> Indole. Indoleglycerol phosphate <=> Indole + D-Glyceraldehyde 3-phosphate (R02340, EC 4.2.1.20). Catalysed by tryptophan synthase alpha chain: BN1012_Phect1840; tryptophan synthase beta chain: BN1012_Phect1839.
Acetate <=> Acetyl-CoA. ATP + Acetate + CoA <=> AMP + Diphosphate + Acetyl-CoA (R00235, EC 6.2.1.1). Catalysed by acetyl-CoA synthetase: BN1012_Phect1440.
L-Gulonate <=> L-Gulono-1,4-lactone. L-Gulono-1,4-lactone + H2O <=> L-Gulonate (R02933, EC 3.1.1.17). Catalysed by gluconolactonase: BN1012_Phect436.
2-Amino-3-carboxymuconate semialdehyde <=> 2-Aminomuconate semialdehyde. 2-Amino-3-carboxymuconate semialdehyde <=> 2-Aminomuconate semialdehyde + CO2 (R04323, EC 4.1.1.45). Catalysed by aminocarboxymuconate-semialdehyde decarboxylase: BN1012_Phect2957.
5,10-Methylenetetrahydrofolate <=> 5-Methyltetrahydrofolate. 5-Methyltetrahydrofolate + NAD+ <=> 5,10-Methylenetetrahydrofolate + NADH + H+ (R07168, EC 1.5.1.54). Catalysed by methylenetetrahydrofolate reductase (NADH): BN1012_Phect483.
IMP <=> Inosine. IMP + H2O <=> Inosine + Orthophosphate (R01126, EC 3.1.3.5). Catalysed by 5'/3'-nucleotidase: BN1012_Phect3003.
AMP <=> Adenosine. AMP + H2O <=> Adenosine + Orthophosphate (R00183, EC 3.1.3.5). Catalysed by 5'/3'-nucleotidase: BN1012_Phect3003.
Thiamin monophosphate <=> Thiamine. Thiamin monophosphate + H2O <=> Thiamine + Orthophosphate (R02135, EC 3.1.3.100). Catalysed by ribosome biogenesis GTPase / thiamine phosphate phosphatase: BN1012_Phect1300.
2-trans,6-trans-Farnesal <=> Farnesoic acid. 2-trans,6-trans-Farnesal + NAD+ + H2O <=> Farnesoic acid + NADH + H+ (R08146, EC 1.2.1.3). Catalysed by aldehyde dehydrogenase (NAD+): BN1012_Phect2038.
L-Threonine <=> 2-Oxobutanoate. L-Threonine <=> 2-Oxobutanoate + Ammonia (R00996, EC 4.3.1.19). Catalysed by threonine dehydratase: BN1012_Phect390.
7,8-Dihydroneopterin 3'-triphosphate <=> 6-Pyruvoyltetrahydropterin. 7,8-Dihydroneopterin 3'-triphosphate <=> 6-Pyruvoyltetrahydropterin + Triphosphate (R04286, EC 4.2.3.12). Catalysed by 6-pyruvoyltetrahydropterin/6-carboxytetrahydropterin synthase: BN1012_Phect2818.
Ammonia <=> L-Glutamine. ATP + L-Glutamate + Ammonia <=> ADP + Orthophosphate + L-Glutamine (R00253, EC 6.3.1.2). Catalysed by glutamine synthetase: BN1012_Phect2737.
(2R)-3-Sulfolactate <=> 3-Sulfopyruvate. (2R)-3-Sulfolactate + NAD+ <=> 3-Sulfopyruvate + NADH + H+ (R07136, EC 1.1.1.37). Catalysed by malate dehydrogenase: BN1012_Phect1260.
L-Tyrosine <=> 3-(4-Hydroxyphenyl)pyruvate. L-Tyrosine + 2-Oxoglutarate <=> 3-(4-Hydroxyphenyl)pyruvate + L-Glutamate (R00734, EC 2.6.1.1, 2.6.1.9). Catalysed by aspartate aminotransferase: BN1012_Phect530; histidinol-phosphate aminotransferase: BN1012_Phect1055.
4-Maleylacetoacetate <=> 4-Fumarylacetoacetate (R03181, EC 5.2.1.2). Catalysed by maleylacetoacetate isomerase: BN1012_Phect2075.
3-Oxopropanoate <=> Acetyl-CoA. 3-Oxopropanoate + CoA + NAD+ <=> Acetyl-CoA + CO2 + NADH + H+ (R00705, EC 1.2.1.18, 1.2.1.27). Catalysed by malonate-semialdehyde dehydrogenase (acetylating) / methylmalonate-semialdehyde dehydrogenase: BN1012_Phect1266.
3-Oxopropanoate <=> Acetyl-CoA. 3-Oxopropanoate + CoA + NADP+ <=> Acetyl-CoA + CO2 + NADPH + H+ (R00706, EC 1.2.1.18). Catalysed by malonate-semialdehyde dehydrogenase (acetylating) / methylmalonate-semialdehyde dehydrogenase: BN1012_Phect1266.
dTDP-4-oxo-2,6-dideoxy-L-mannose <=> dTDP-3-O-methyl-4-oxo-2,6-dideoxy-L-mannose. S-Adenosyl-L-methionine + dTDP-4-oxo-2,6-dideoxy-L-mannose <=> S-Adenosyl-L-homocysteine + dTDP-3-O-methyl-4-oxo-2,6-dideoxy-L-mannose (R11041, EC 2.1.1.-). Catalysed by 3-O-methyltransferase: BN1012_Phect866.
(Z)-3-Peroxyaminoacrylate <=> Aminoacrylate (R09982). Catalysed by aminoacrylate peracid reductase: BN1012_Phect1671.
L-Serine <=> Pyruvate. L-Serine <=> Pyruvate + Ammonia (R00220, EC 4.3.1.19). Catalysed by threonine dehydratase: BN1012_Phect390.
3-Aminopropanal <=> beta-Alanine. 3-Aminopropanal + NAD+ + H2O <=> beta-Alanine + NADH + H+ (R00904, EC 1.2.1.3). Catalysed by aldehyde dehydrogenase (NAD+): BN1012_Phect2038.
8-Amino-7-(carboxyamino)nonanoate <=> Dethiobiotin. 8-Amino-7-(carboxyamino)nonanoate + ATP <=> Dethiobiotin + ADP + Orthophosphate (R12934, EC 6.3.3.3). Catalysed by dethiobiotin synthetase: BN1012_Phect31.
L-Histidine <=> Hercynine. L-Histidine + 3 S-Adenosyl-L-methionine + H+ <=> Hercynine + 3 S-Adenosyl-L-homocysteine (R01169, EC 2.1.1.44). Catalysed by L-histidine Nalpha-methyltransferase: BN1012_Phect1235.
1D-myo-Inositol 3-phosphate <=> myo-Inositol. 1D-myo-Inositol 3-phosphate + H2O <=> myo-Inositol + Orthophosphate (R01187, EC 3.1.3.25). Catalysed by myo-inositol-1(or 4)-monophosphatase: BN1012_Phect2192, BN1012_Phect709.
1-Acyl-sn-glycerol 3-phosphate <=> Phosphatidate. Phosphatidate + CoA <=> 1-Acyl-sn-glycerol 3-phosphate + Acyl-CoA (R02241, EC 2.3.1.51). Catalysed by 1-acyl-sn-glycerol-3-phosphate acyltransferase: BN1012_Phect1051.
1,2-Diacyl-sn-glycerol <=> Triacylglycerol. Triacylglycerol + CoA <=> 1,2-Diacyl-sn-glycerol + Acyl-CoA (R02251, EC 2.3.1.20). Catalysed by wax synthase / diacylglycerol O-acyltransferase: BN1012_Phect139, BN1012_Phect1843.
dTDP-4-oxo-6-deoxy-D-glucose <=> dTDP-4-dehydro-beta-L-rhamnose (R06514, EC 5.1.3.13). Catalysed by dTDP-4-dehydrorhamnose 3,5-epimerase: BN1012_Phect1133.
2,5-Dioxopentanoate <=> 2-Oxoglutarate. 2,5-Dioxopentanoate + NADP+ + H2O <=> 2-Oxoglutarate + NADPH + H+ (R00264, EC 1.2.1.3). Catalysed by aldehyde dehydrogenase (NAD+): BN1012_Phect2038.
GMP <=> Guanosine. GMP + H2O <=> Guanosine + Orthophosphate (R01227, EC 3.1.3.5). Catalysed by 5'/3'-nucleotidase: BN1012_Phect3003.
Prephenate <=> Phenylpyruvate. Prephenate <=> Phenylpyruvate + H2O + CO2 (R01373, EC 4.2.1.51). Catalysed by prephenate dehydratase: BN1012_Phect76; chorismate mutase / prephenate dehydratase: BN1012_Phect1056.
Phenylpyruvate <=> L-Phenylalanine. L-Phenylalanine + 2-Oxoglutarate <=> Phenylpyruvate + L-Glutamate (R00694, EC 2.6.1.1, 2.6.1.9). Catalysed by aspartate aminotransferase: BN1012_Phect530; histidinol-phosphate aminotransferase: BN1012_Phect1055.
Prephenate <=> 3-(4-Hydroxyphenyl)pyruvate. Prephenate + NAD+ <=> 3-(4-Hydroxyphenyl)pyruvate + CO2 + NADH + H+ (R01728, EC 1.3.1.12). Catalysed by cyclohexadieny/prephenate dehydrogenase: BN1012_Phect1054.
L-Arogenate <=> L-Phenylalanine. L-Arogenate <=> L-Phenylalanine + H2O + CO2 (R00691, EC 4.2.1.51). Catalysed by prephenate dehydratase: BN1012_Phect76; chorismate mutase / prephenate dehydratase: BN1012_Phect1056.
UDP-glucuronate <=> UDP-D-xylose. UDP-glucuronate <=> UDP-D-xylose + CO2 (R01384, EC 4.1.1.35). Catalysed by UDP-glucuronate decarboxylase: BN1012_Phect846.
6-Dehydro-D-glucose <=> D-Glucose. D-Glucose + NADP+ <=> 6-Dehydro-D-glucose + NADPH + H+ (R12997, EC 1.1.1.432). Catalysed by 6-dehydroglucose reductase: BN1012_Phect2024.
L-Ornithine <=> Putrescine. L-Ornithine <=> Putrescine + CO2 (R00670, EC 4.1.1.17). Catalysed by ornithine decarboxylase: BN1012_Phect1139.
Sphingosine 1-phosphate <=> Ethanolamine phosphate. Sphingosine 1-phosphate <=> Ethanolamine phosphate + Hexadecenal (R06516, EC 4.1.2.27). Catalysed by sphinganine-1-phosphate aldolase: BN1012_Phect1456, BN1012_Phect2340.
D-Glucose 1-phosphate <=> D-Glucose 6-phosphate (R08639, EC 5.4.2.2). Catalysed by phosphomannomutase / phosphoglucomutase: BN1012_Phect2517.
UDP-N-acetyl-alpha-D-glucosamine <=> UDP-N-acetyl-D-mannosamine (R00420, EC 5.1.3.14). Catalysed by UDP-N-acetylglucosamine 2-epimerase (non-hydrolysing): BN1012_Phect1192.
Ubiquinone + NADH + H+ => Ubiquinol + NAD+. Ubiquinone + NADH + H+ + 4 H+ <=> Ubiquinol + NAD+ + 4 H+ (R11945, EC 7.1.1.2). Catalysed by NADH-quinone oxidoreductase subunit A: BN1012_Phect2755; NADH-quinone oxidoreductase subunit B: BN1012_Phect2756; NADH-quinone oxidoreductase subunit C: BN1012_Phect2757; NADH-quinone oxidoreductase subunit D: BN1012_Phect2758; NADH-quinone oxidoreductase subunit E: BN1012_Phect2759; NADH-quinone oxidoreductase subunit F: BN1012_Phect2760; NADH-quinone oxidoreductase subunit G: BN1012_Phect2761; NADH-quinone oxidoreductase subunit H: BN1012_Phect2762; NADH-quinone oxidoreductase subunit I: BN1012_Phect2763; NADH-quinone oxidoreductase subunit J: BN1012_Phect2764; NADH-quinone oxidoreductase subunit K: BN1012_Phect2765; NADH-quinone oxidoreductase subunit L: BN1012_Phect2766; NADH-quinone oxidoreductase subunit M: BN1012_Phect2767; NADH-quinone oxidoreductase subunit N: BN1012_Phect2768.
2-Oxoadipate <=> Glutaryl-CoA. 2-Oxoadipate + CoA + NAD+ <=> Glutaryl-CoA + CO2 + NADH + H+ (R01933, EC 1.2.1.-). Catalysed by dihydrolipoyl dehydrogenase: BN1012_Phect1253, BN1012_Phect2845; 2-oxoglutarate dehydrogenase E2 component (dihydrolipoamide succinyltransferase): BN1012_Phect1255.
Malonyl-[acyl-carrier protein] + Hexadecanoyl-[acp] <=> 3-Oxostearoyl-[acp]. Hexadecanoyl-[acp] + Malonyl-[acyl-carrier protein] <=> 3-Oxostearoyl-[acp] + Acyl-carrier protein + CO2 (R07762, EC 2.3.1.179, 2.3.1.41). Catalysed by 3-oxoacyl-[acyl-carrier-protein] synthase I: BN1012_Phect1658; 3-oxoacyl-[acyl-carrier-protein] synthase II: BN1012_Phect2661.
3-Oxostearoyl-[acp] <=> (3R)-3-Hydroxyoctadecanoyl-[acyl-carrier protein]. 3-Oxostearoyl-[acp] + NADPH + H+ <=> (3R)-3-Hydroxyoctadecanoyl-[acyl-carrier protein] + NADP+ (R07763, EC 1.1.1.100). Catalysed by 3-oxoacyl-[acyl-carrier protein] reductase: BN1012_Phect1747, BN1012_Phect2071, BN1012_Phect2467, BN1012_Phect2659, BN1012_Phect3080.
(3R)-3-Hydroxyoctadecanoyl-[acyl-carrier protein] <=> (2E)-Octadecenoyl-[acp]. (3R)-3-Hydroxyoctadecanoyl-[acyl-carrier protein] <=> (2E)-Octadecenoyl-[acp] + H2O (R07764, EC 2.3.1.-, 4.2.1.-). Catalysed by 3-hydroxyacyl-[acyl-carrier-protein] dehydratase: BN1012_Phect2793.
(2E)-Octadecenoyl-[acp] <=> Octadecanoyl-[acyl-carrier protein]. (2E)-Octadecenoyl-[acp] + NADH + H+ <=> Octadecanoyl-[acyl-carrier protein] + NAD+ (R07765, EC 1.3.1.9). Catalysed by enoyl-[acyl-carrier protein] reductase I: BN1012_Phect1657, BN1012_Phect2323; enoyl-[acyl-carrier protein] reductase II: BN1012_Phect2130.
Retinol <=> Retinal. Retinol + NAD+ <=> Retinal + NADH + H+ (R02124, EC 1.1.1.1). Catalysed by alcohol dehydrogenase: BN1012_Phect270; S-(hydroxymethyl)glutathione dehydrogenase / alcohol dehydrogenase: BN1012_Phect2967; alcohol dehydrogenase, propanol-preferring: BN1012_Phect2665.
Links beta-Carotene and Zeaxanthin. beta-Carotene + 4 Reduced ferredoxin + 2 H+ + 2 Oxygen <=> Zeaxanthin + 4 Oxidized ferredoxin + 2 H2O (R09747, EC 1.14.15.24). Catalysed by beta-carotene 3-hydroxylase: BN1012_Phect1196.
Zeaxanthin <=> Adonixanthin. Zeaxanthin + 2 Reduced acceptor + 2 Oxygen <=> Adonixanthin + 2 Acceptor + 3 H2O (R07571, EC 1.14.99.64). Catalysed by beta-carotene/zeaxanthin 4-ketolase: BN1012_Phect1197.
Adonixanthin <=> Astaxanthin. Adonixanthin + 2 Reduced acceptor + 2 Oxygen <=> Astaxanthin + 2 Acceptor + 3 H2O (R07573, EC 1.14.99.64). Catalysed by beta-carotene/zeaxanthin 4-ketolase: BN1012_Phect1197.
CoA <=> Acyl-carrier protein. CoA + Apo-[acyl-carrier protein] <=> Adenosine 3',5'-bisphosphate + Acyl-carrier protein (R01625, EC 2.7.8.7). Catalysed by holo-[acyl-carrier protein] synthase: BN1012_Phect3178.
Pantetheine 4'-phosphate <=> Dephospho-CoA. Dephospho-CoA + H2O <=> Pantetheine 4'-phosphate + AMP (R03036, EC 3.6.1.9). Catalysed by nucleoside triphosphate diphosphatase: BN1012_Phect2868.
Acetoacetyl-CoA <=> Acetoacetate. ATP + Acetoacetate + CoA <=> AMP + Diphosphate + Acetoacetyl-CoA (R01357, EC 6.2.1.16). Catalysed by acetoacetyl-CoA synthetase: BN1012_Phect2115.
Acetoacetyl-CoA <=> (S)-3-Hydroxybutanoyl-CoA. (S)-3-Hydroxybutanoyl-CoA + NADP+ <=> Acetoacetyl-CoA + NADPH + H+ (R01976, EC 1.1.1.157). Catalysed by 3-hydroxybutyryl-CoA dehydrogenase: BN1012_Phect1040.
(S)-3-Hydroxybutanoyl-CoA <=> (R)-3-Hydroxybutanoyl-CoA (R03276, EC 5.1.2.3). Catalysed by 3-hydroxyacyl-CoA dehydrogenase / enoyl-CoA hydratase / 3-hydroxybutyryl-CoA epimerase: BN1012_Phect1961.
(R)-3-Hydroxybutanoyl-CoA <=> Poly-beta-hydroxybutyrate. n (R)-3-Hydroxybutanoyl-CoA <=> Poly-beta-hydroxybutyrate + n CoA (R04254, EC 2.3.1.304). Catalysed by poly[(R)-3-hydroxyalkanoate] polymerase subunit PhaC: BN1012_Phect494.
3-Oxopropanoate <=> beta-Alanine. L-Alanine + 3-Oxopropanoate <=> Pyruvate + beta-Alanine (R00907, EC 2.6.1.18). Catalysed by beta-alanine--pyruvate transaminase: BN1012_Phect2154.
2,5-Dichloro-4-oxohex-2-enedioate <=> 2,5-Dichloro-carboxymethylenebut-2-en-4-olide. 2,5-Dichloro-carboxymethylenebut-2-en-4-olide + H2O <=> 2,5-Dichloro-4-oxohex-2-enedioate (R06835, EC 3.1.1.45). Catalysed by carboxymethylenebutenolidase: BN1012_Phect1554.
L-Glutamate <=> L-Glutamine. L-Glutamine + H2O <=> L-Glutamate + Ammonia (R00256, EC 3.5.1.2, 6.3.5.5). Catalysed by carbamoyl-phosphate synthase large subunit: BN1012_Phect514; carbamoyl-phosphate synthase small subunit: BN1012_Phect512; phosphoribosylformylglycinamidine synthase subunit PurQ / glutaminase: BN1012_Phect264.
L-Glutamate <=> D-Glutamate (R00260, EC 5.1.1.3). Catalysed by glutamate racemase: BN1012_Phect65.
2-Oxoglutarate <=> L-Glutamate. 2 L-Glutamate + NADP+ <=> L-Glutamine + 2-Oxoglutarate + NADPH + H+ (R00114, EC 1.4.1.13). Catalysed by glutamate synthase (NADPH) large chain: BN1012_Phect816; glutamate synthase (NADPH) small chain: BN1012_Phect817.
(4R)-4-Hydroxy-2-oxoglutarate <=> L-erythro-4-Hydroxyglutamate. L-erythro-4-Hydroxyglutamate + 2-Oxoglutarate <=> (4R)-4-Hydroxy-2-oxoglutarate + L-Glutamate (R05052, EC 2.6.1.1). Catalysed by aspartate aminotransferase: BN1012_Phect530.
(4R)-4-Hydroxy-2-oxoglutarate <=> L-erythro-4-Hydroxyglutamate. D-Aspartate + (4R)-4-Hydroxy-2-oxoglutarate <=> Oxaloacetate + L-erythro-4-Hydroxyglutamate (R05053, EC 2.6.1.21). Catalysed by D-alanine transaminase: BN1012_Phect2864.
Pyridoxine <=> Pyridoxine phosphate. ATP + Pyridoxine <=> ADP + Pyridoxine phosphate (R01909, EC 2.7.1.35). Catalysed by pyridoxine kinase: BN1012_Phect1284.
Glycine <=> L-Threonine. L-Threonine <=> Glycine + Acetaldehyde (R00751, EC 4.1.2.48). Catalysed by threonine aldolase: BN1012_Phect809.
Acetate <=> Acetyl adenylate. ATP + Acetate <=> Diphosphate + Acetyl adenylate (R00316, EC 6.2.1.1). Catalysed by acetyl-CoA synthetase: BN1012_Phect1440.
Acetyl adenylate <=> Acetyl-CoA. Acetyl adenylate + CoA <=> AMP + Acetyl-CoA (R00236, EC 6.2.1.1). Catalysed by acetyl-CoA synthetase: BN1012_Phect1440.
Acetaldehyde <=> Acetate. Acetaldehyde + NAD+ + H2O <=> Acetate + NADH + H+ (R00710, EC 1.2.1.3). Catalysed by aldehyde dehydrogenase (NAD+): BN1012_Phect2038.
alpha-D-Ribose 1,2-cyclic phosphate 5-phosphate <=> D-Ribose 1,5-bisphosphate. alpha-D-Ribose 1,2-cyclic phosphate 5-phosphate + H2O <=> D-Ribose 1,5-bisphosphate (R10205, EC 3.1.4.55). Catalysed by phosphoribosyl 1,2-cyclic phosphate phosphodiesterase: BN1012_Phect2881.
Pyruvate <=> (R)-Lactate. (R)-Lactate + 2 Ferricytochrome c <=> Pyruvate + 2 Ferrocytochrome c + 2 H+ (R00197, EC 1.1.2.4). Catalysed by D-lactate dehydrogenase (cytochrome): BN1012_Phect446.
Pyruvate <=> Acetyl-CoA. Pyruvate + CoA + NAD+ <=> Acetyl-CoA + CO2 + NADH + H+ (R00209, EC 1.2.1.104). Catalysed by pyruvate dehydrogenase E1 component subunit alpha: BN1012_Phect2841; pyruvate dehydrogenase E1 component subunit beta: BN1012_Phect2842; dihydrolipoyl dehydrogenase: BN1012_Phect1253, BN1012_Phect2845; pyruvate dehydrogenase E2 component (dihydrolipoyllysine-residue acetyltransferase): BN1012_Phect2843.
Pyruvate <=> (R)-Lactate. (R)-Lactate + NAD+ <=> Pyruvate + NADH + H+ (R00704, EC 1.1.1.28). Catalysed by D-lactate dehydrogenase: BN1012_Phect2095.
Pyruvate <=> L-Cysteine. L-Cysteine + H2O <=> Hydrogen sulfide + Pyruvate + Ammonia (R00782, EC 4.4.1.13). Catalysed by cysteine-S-conjugate beta-lyase: BN1012_Phect3054.
L-Cystine <=> Thiocysteine. L-Cystine + H2O <=> Pyruvate + Ammonia + Thiocysteine (R02408, EC 4.4.1.13). Catalysed by cysteine-S-conjugate beta-lyase: BN1012_Phect3054.
L-Cysteate <=> 3-Sulfopyruvate. L-Cysteate + 2-Oxoglutarate <=> 3-Sulfopyruvate + L-Glutamate (R02433, EC 2.6.1.1). Catalysed by aspartate aminotransferase: BN1012_Phect530.
Pyruvate <=> D-Alanine. D-Alanine + 2-Oxoglutarate <=> Pyruvate + D-Glutamate (R01148, EC 2.6.1.21). Catalysed by D-alanine transaminase: BN1012_Phect2864.
D-Alanine <=> D-Alanyl-D-alanine. ATP + 2 D-Alanine <=> ADP + Orthophosphate + D-Alanyl-D-alanine (R01150, EC 6.3.2.4). Catalysed by D-alanine-D-alanine ligase: BN1012_Phect462.
Pyruvate <=> D-Alanine. D-Amino acid + Pyruvate <=> 2-Oxo acid + D-Alanine (R01344, EC 2.6.1.21). Catalysed by D-alanine transaminase: BN1012_Phect2864.
Pyruvate <=> Mercaptopyruvate. Mercaptopyruvate + Thioredoxin <=> Hydrogen sulfide + Pyruvate + Thioredoxin disulfide (R03105, EC 2.8.1.2). Catalysed by thiosulfate/3-mercaptopyruvate sulfurtransferase: BN1012_Phect3047.
D-Cysteine <=> Pyruvate. D-Cysteine + H2O <=> Hydrogen sulfide + Ammonia + Pyruvate (R01874, EC 4.4.1.15). Catalysed by D-cysteine desulfhydrase: BN1012_Phect2477.
3-Sulfinylpyruvate <=> 3-Sulfino-L-alanine. 3-Sulfino-L-alanine + 2-Oxoglutarate <=> 3-Sulfinylpyruvate + L-Glutamate (R02619, EC 2.6.1.1). Catalysed by aspartate aminotransferase: BN1012_Phect530.
L-Cysteine + [Enzyme]-cysteine <=> [Enzyme]-S-sulfanylcysteine. [Enzyme]-cysteine + L-Cysteine <=> [Enzyme]-S-sulfanylcysteine + L-Alanine (R07460, EC 2.8.1.7). Catalysed by cysteine desulfurase: BN1012_Phect2716.

This pathway is Metabolic pathways - Candidatus Phaeomarinibacter ectocarpi.
KEGG pathway pect01100
